Fatty acid synthesis in Escherichia coli KTE54
Subsystem of AGORA2 Escherichia coli KTE54, a genome-scale metabolic model of Escherichia coli KTE54, version 2.01. It holds 132 reactions and 14 genes.

1. 10-methyl-trans-undec-2-enoyl-ACPNAD+ oxidoreductase (A-specific) (EAR10M11x), EC 1.3.1.9
   10-methyl-trans-undec-2-enoyl-ACP + H+ + NADH => 10-methyl-undecanoyl-ACP + NAD+  (cytosol)
   Genes: A1SG_RS09345

2. 10-methyl-undecanoyl-ACPmalonyl-[acyl-carrier-protein] C-acyltransferase (decarboxylating) (3OAS10M11), EC 2.3.1.41
   10-methyl-undecanoyl-ACP + H+ + Malonyl-[acyl-carrier protein] => 12-methyl-3-oxo-tridecanoyl-ACP + acyl carrier protein + CO2  (cytosol)
   Genes: A1SG_RS10235 and A1SG_RS10215

3. 12-methyl-3-oxo-tridecanoyl-ACPNADP+ oxidoreductase (3OAR12M13), EC 1.1.1.100
   12-methyl-3-oxo-tridecanoyl-ACP + H+ + NADPH <=> 12-methyl-3-hydroxy-tridecanoyl-ACP + NADP+  (cytosol)
   Genes: A1SG_RS10225 or A1SG_RS15720

4. Fatty-acyl-ACP synthase (n-C14:0ACP), reversed (FAS140ACPrev)
   acyl carrier protein + CO2 + H2O + Myristoyl-ACP (n-C14:0ACP) + 2 NADP+ => Dodecanoyl-ACP (n-C12:0ACP) + 3 H+ + Malonyl-[acyl-carrier protein] + 2 NADPH  (cytosol)

5. 3-oxoacyl-[acyl-carrier-protein] synthase (n-C14:0) (3OAS140), EC 2.3.1.41
   Dodecanoyl-ACP (n-C12:0ACP) + H+ + Malonyl-[acyl-carrier protein] => 3-Oxotetradecanoyl-[acyl-carrier protein] + acyl carrier protein + CO2  (cytosol)
   Genes: (A1SG_RS10235 and A1SG_RS10215) or A1SG_RS04615

6. 3-oxoacyl-[acyl-carrier-protein] reductase (n-C14:0) (3OAR140), EC 1.1.1.100
   3-Oxotetradecanoyl-[acyl-carrier protein] + H+ + NADPH <=> (R)-3-Hydroxytetradecanoyl-[acyl-carrier protein] + NADP+  (cytosol)
   Genes: A1SG_RS15720 or A1SG_RS10225

7. 3-hydroxyacyl-[acyl-carrier-protein] dehydratase (n-C14:0) (3HAD140), EC 4.2.1.59
   (R)-3-Hydroxytetradecanoyl-[acyl-carrier protein] => H2O + trans-Tetradec-2-enoyl-[acyl-carrier protein]  (cytosol)

8. enoyl-[acyl-carrier-protein] reductase (NADH) (n-C14:0) (EAR140x), EC 1.3.1.9
   H+ + NADH + trans-Tetradec-2-enoyl-[acyl-carrier protein] => Myristoyl-ACP (n-C14:0ACP) + NAD+  (cytosol)
   Genes: A1SG_RS09345

9. 3-oxoacyl-[acyl-carrier-protein] synthase (n-C16:0) (3OAS160), EC 2.3.1.41
   H+ + Malonyl-[acyl-carrier protein] + Myristoyl-ACP (n-C14:0ACP) => 3-Oxohexadecanoyl-[acyl-carrier protein] + acyl carrier protein + CO2  (cytosol)
   Genes: (A1SG_RS10215 and A1SG_RS10235) or A1SG_RS04615

10. 3-oxoacyl-[acyl-carrier-protein] reductase (n-C16:0) (3OAR160), EC 1.1.1.100
   3-Oxohexadecanoyl-[acyl-carrier protein] + H+ + NADPH <=> R-3-hydroxypalmitoyl-[acyl-carrier protein] + NADP+  (cytosol)
   Genes: A1SG_RS15720 or A1SG_RS10225

11. 3-hydroxyacyl-[acyl-carrier-protein] dehydratase (n-C16:0) (3HAD160), EC 4.2.1.59
   R-3-hydroxypalmitoyl-[acyl-carrier protein] => H2O + trans-Hexadec-2-enoyl-[acyl-carrier protein]  (cytosol)

12. enoyl-[acyl-carrier-protein] reductase (NADH) (n-C16:0) (EAR160x), EC 1.3.1.9
   H+ + NADH + trans-Hexadec-2-enoyl-[acyl-carrier protein] => NAD+ + Palmitoyl-ACP (n-C16:0ACP)  (cytosol)
   Genes: A1SG_RS09345

13. 3-oxoacyl-[acyl-carrier-protein] synthase (n-C18:0) (3OAS180), EC 2.3.1.41
   H+ + Malonyl-[acyl-carrier protein] + Palmitoyl-ACP (n-C16:0ACP) => 3-Oxooctadecanoyl-[acyl-carrier protein] + acyl carrier protein + CO2  (cytosol)
   Genes: A1SG_RS10235 and A1SG_RS10215

14. 3-oxoacyl-[acyl-carrier-protein] reductase (n-C18:0) (3OAR180), EC 1.1.1.100
   3-Oxooctadecanoyl-[acyl-carrier protein] + H+ + NADPH <=> (R)-3-Hydroxyoctadecanoyl-[acyl-carrier protein] + NADP+  (cytosol)
   Genes: A1SG_RS10225 or A1SG_RS15720

15. 3-hydroxyacyl-[acyl-carrier-protein] dehydratase (n-C18:0) (3HAD180), EC 4.2.1.59
   (R)-3-Hydroxyoctadecanoyl-[acyl-carrier protein] => H2O + trans-octadec-2-enoyl-[acyl-carrier protein]  (cytosol)

16. enoyl-[acyl-carrier-protein] reductase (NADH) (n-C18:0) (EAR180x), EC 1.3.1.9
   H+ + NADH + trans-octadec-2-enoyl-[acyl-carrier protein] => NAD+ + Octadecanoyl-ACP (n-C18:0ACP)  (cytosol)
   Genes: A1SG_RS09345

17. 3-oxoacyl-[acyl-carrier-protein] synthase (n-C10:0) (3OAS100), EC 2.3.1.41
   H+ + Malonyl-[acyl-carrier protein] + Octanoyl-ACP (n-C8:0ACP) => 3-Oxodecanoyl-[acyl-carrier protein] + acyl carrier protein + CO2  (cytosol)
   Genes: (A1SG_RS10215 and A1SG_RS10235) or A1SG_RS04615

18. 3-oxoacyl-[acyl-carrier-protein] reductase (n-C10:0) (3OAR100), EC 1.1.1.100
   3-Oxodecanoyl-[acyl-carrier protein] + H+ + NADPH <=> (R)-3-Hydroxydecanoyl-[acyl-carrier protein] + NADP+  (cytosol)
   Genes: A1SG_RS15720 or A1SG_RS10225

19. 3-hydroxyacyl-[acyl-carrier-protein] dehydratase (n-C10:0) (3HAD100), EC 4.2.1.59
   (R)-3-Hydroxydecanoyl-[acyl-carrier protein] => H2O + trans-Dec-2-enoyl-[acyl-carrier protein]  (cytosol)

20. enoyl-[acyl-carrier-protein] reductase (NADH) (n-C10:0) (EAR100x), EC 1.3.1.9
   H+ + NADH + trans-Dec-2-enoyl-[acyl-carrier protein] => Decanoyl-ACP (n-C10:0ACP) + NAD+  (cytosol)
   Genes: A1SG_RS09345

21. 3-oxoacyl-[acyl-carrier-protein] synthase (n-C12:0) (3OAS120), EC 2.3.1.41
   Decanoyl-ACP (n-C10:0ACP) + H+ + Malonyl-[acyl-carrier protein] => 3-Oxododecanoyl-[acyl-carrier protein] + acyl carrier protein + CO2  (cytosol)
   Genes: (A1SG_RS10235 and A1SG_RS10215) or A1SG_RS04615

22. 3-oxoacyl-[acyl-carrier-protein] reductase (n-C12:0) (3OAR120), EC 1.1.1.100
   3-Oxododecanoyl-[acyl-carrier protein] + H+ + NADPH <=> (R)-3-Hydroxydodecanoyl-[acyl-carrier protein] + NADP+  (cytosol)
   Genes: A1SG_RS10225 or A1SG_RS15720

23. 3-hydroxyacyl-[acyl-carrier-protein] dehydratase (n-C12:0) (3HAD120), EC 4.2.1.59
   (R)-3-Hydroxydodecanoyl-[acyl-carrier protein] => H2O + trans-Dodec-2-enoyl-[acyl-carrier protein]  (cytosol)

24. enoyl-[acyl-carrier-protein] reductase (NADH) (n-C12:0) (EAR120x), EC 1.3.1.9
   H+ + NADH + trans-Dodec-2-enoyl-[acyl-carrier protein] => Dodecanoyl-ACP (n-C12:0ACP) + NAD+  (cytosol)
   Genes: A1SG_RS09345

25. 10-methyl-dodecanoyl-ACPmalonyl-[acyl-carrier-protein] C-acyltransferase (decarboxylating) (3OAS10M12), EC 2.3.1.41
   10-methyl-dodecanoyl-ACP + H+ + Malonyl-[acyl-carrier protein] => 12-methyl-3-oxo-tetra-decanoyl-ACP + acyl carrier protein + CO2  (cytosol)
   Genes: A1SG_RS10215 and A1SG_RS10235

26. 12-methyl-3-oxo-tetra-decanoyl-ACPNADP+ oxidoreductase (3OAR12M14), EC 1.1.1.100
   12-methyl-3-oxo-tetra-decanoyl-ACP + H+ + NADPH <=> 12-methyl-3-hydroxy-tetra-decanoyl-ACP + NADP+  (cytosol)
   Genes: A1SG_RS15720 or A1SG_RS10225

27. 12-methyl-3-hydroxy-tetra-decanoyl-ACP hydro-lyase (3HAD12M14), EC 4.2.1.59
   12-methyl-3-hydroxy-tetra-decanoyl-ACP => 12-methyl-trans-tetra-dec-2-enoyl-ACP + H2O  (cytosol)

28. 12-methyl-trans-tetra-dec-2-enoyl-ACPNAD+ oxidoreductase (A-specific) (EAR12M14x), EC 1.3.1.9
   12-methyl-trans-tetra-dec-2-enoyl-ACP + H+ + NADH => 12-methyl-tetra-decanoyl-ACP + NAD+  (cytosol)
   Genes: A1SG_RS09345

29. 12-methyl-tetra-decanoyl-ACPmalonyl-[acyl-carrier-protein] C-acyltransferase (decarboxylating) (3OAS12M14), EC 2.3.1.41
   12-methyl-tetra-decanoyl-ACP + H+ + Malonyl-[acyl-carrier protein] => 14-methyl-3-oxo-hexa-decanoyl-ACP + acyl carrier protein + CO2  (cytosol)
   Genes: A1SG_RS10215 and A1SG_RS10235

30. 14-methyl-3-oxo-hexa-decanoyl-ACPNADP+ oxidoreductase (3OAR14M16), EC 1.1.1.100
   14-methyl-3-oxo-hexa-decanoyl-ACP + H+ + NADPH <=> 14-methyl-3-hydroxy-hexa-decanoyl-ACP + NADP+  (cytosol)
   Genes: A1SG_RS10225 or A1SG_RS15720

31. 14-methyl-3-hydroxy-hexa-decanoyl-ACP hydro-lyase (3HAD14M16), EC 4.2.1.59
   14-methyl-3-hydroxy-hexa-decanoyl-ACP => 14-methyl-trans-hexa-dec-2-enoyl-ACP + H2O  (cytosol)

32. 14-methyl-trans-hexa-dec-2-enoyl-ACPNAD+ oxidoreductase (A-specific) (EAR14M16x), EC 1.3.1.9
   14-methyl-trans-hexa-dec-2-enoyl-ACP + H+ + NADH => 14-methyl-hexa-decanoyl-ACP + NAD+  (cytosol)
   Genes: A1SG_RS09345

33. 11-methyl-dodecanoyl-ACPmalonyl-[acyl-carrier-protein] C-acyltransferase (decarboxylating) (3OAS11M12), EC 2.3.1.41
   11-methyl-dodecanoyl-ACP + H+ + Malonyl-[acyl-carrier protein] => 13-methyl-3-oxo-tetra-decanoyl-ACP + acyl carrier protein + CO2  (cytosol)
   Genes: A1SG_RS10235 and A1SG_RS10215

34. 13-methyl-3-oxo-tetra-decanoyl-ACPNADP+ oxidoreductase (3OAR13M14), EC 1.1.1.100
   13-methyl-3-oxo-tetra-decanoyl-ACP + H+ + NADPH <=> 13-methyl-3-hydroxy-tetra-decanoyl-ACP + NADP+  (cytosol)
   Genes: A1SG_RS15720 or A1SG_RS10225

35. 13-methyl-3-hydroxy-tetra-decanoyl-ACP hydro-lyase (3HAD13M14), EC 4.2.1.59
   13-methyl-3-hydroxy-tetra-decanoyl-ACP => 13-methyl-trans-tetra-dec-2-enoyl-ACP + H2O  (cytosol)

36. 13-methyl-trans-tetra-dec-2-enoyl-ACPNAD+ oxidoreductase (A-specific) (EAR13M14x), EC 1.3.1.9
   13-methyl-trans-tetra-dec-2-enoyl-ACP + H+ + NADH => 13-methyl-tetra-decanoyl-ACP + NAD+  (cytosol)
   Genes: A1SG_RS09345

37. 13-methyl-tetra-decanoyl-ACPmalonyl-[acyl-carrier-protein] C-acyltransferase (decarboxylating) (3OAS13M14), EC 2.3.1.41
   13-methyl-tetra-decanoyl-ACP + H+ + Malonyl-[acyl-carrier protein] => 15-methyl-3-oxo-hexa-decanoyl-ACP + acyl carrier protein + CO2  (cytosol)
   Genes: A1SG_RS10215 and A1SG_RS10235

38. 15-methyl-3-oxo-hexa-decanoyl-ACPNADP+ oxidoreductase (3OAR15M16), EC 1.1.1.100
   15-methyl-3-oxo-hexa-decanoyl-ACP + H+ + NADPH <=> 15-methyl-3-hydroxy-hexa-decanoyl-ACP + NADP+  (cytosol)
   Genes: A1SG_RS10225 or A1SG_RS15720

39. 15-methyl-3-hydroxy-hexa-decanoyl-ACP hydro-lyase (3HAD15M16), EC 4.2.1.59
   15-methyl-3-hydroxy-hexa-decanoyl-ACP => 15-methyl-trans-hexa-dec-2-enoyl-ACP + H2O  (cytosol)

40. 15-methyl-trans-hexa-dec-2-enoyl-ACPNAD+ oxidoreductase (A-specific) (EAR15M16x), EC 1.3.1.9
   15-methyl-trans-hexa-dec-2-enoyl-ACP + H+ + NADH => 15-methyl-hexa-decanoyl-ACP + NAD+  (cytosol)
   Genes: A1SG_RS09345

41. 12-methyl-tridecanoyl-ACPmalonyl-[acyl-carrier-protein] C-acyltransferase (decarboxylating) (3OAS12M13), EC 2.3.1.41
   12-methyl-tridecanoyl-ACP + H+ + Malonyl-[acyl-carrier protein] => 14-methyl-3-oxo-pentadecanoyl-ACP + acyl carrier protein + CO2  (cytosol)
   Genes: A1SG_RS10235 and A1SG_RS10215

42. 14-methyl-3-oxo-pentadecanoyl-ACPNADP+ oxidoreductase (3OAR14M15), EC 1.1.1.100
   14-methyl-3-oxo-pentadecanoyl-ACP + H+ + NADPH <=> 14-methyl-3-hydroxy-pentadecanoyl-ACP + NADP+  (cytosol)
   Genes: A1SG_RS15720 or A1SG_RS10225

43. 2-methylpropionyl-ACPmalonyl-[acyl-carrier-protein] C-acyltransferase (decarboxylating) (3OAS2M3), EC 2.3.1.41
   2-methylpropionyl-ACP,isobutyryl-ACP + H+ + Malonyl-[acyl-carrier protein] => 4-methyl-3-oxo-pentanoyl-ACP + acyl carrier protein + CO2  (cytosol)
   Genes: A1SG_RS10215 and A1SG_RS10235

44. 4-methyl-3-oxo-pentanoyl-ACPNADP+ oxidoreductase (3OAR4M5), EC 1.1.1.100
   4-methyl-3-oxo-pentanoyl-ACP + H+ + NADPH <=> 4-methyl-3-hydroxy-pentanoyl-ACP + NADP+  (cytosol)
   Genes: A1SG_RS15720 or A1SG_RS10225

45. 3-methylbutanoyl-ACPmalonyl-[acyl-carrier-protein] C-acyltransferase (decarboxylating) (3OAS3M4), EC 2.3.1.41
   3-methylbutanoyl-ACP,isovaleryl-ACP + H+ + Malonyl-[acyl-carrier protein] => 5-methyl-3-oxo-hexanoyl-ACP + acyl carrier protein + CO2  (cytosol)
   Genes: A1SG_RS10235 and A1SG_RS10215

46. 5-methyl-3-oxo-hexanoyl-ACPNADP+ oxidoreductase (3OAR5M6), EC 1.1.1.100
   5-methyl-3-oxo-hexanoyl-ACP + H+ + NADPH <=> 5-methyl-3-hydroxy-hexanoyl-ACP + NADP+  (cytosol)
   Genes: A1SG_RS15720 or A1SG_RS10225

47. 5-methyl-3-hydroxy-hexanoyl-ACP hydro-lyase (3HAD5M6), EC 4.2.1.59
   5-methyl-3-hydroxy-hexanoyl-ACP => 5-methyl-trans-hex-2-enoyl-ACP + H2O  (cytosol)

48. 5-methyl-trans-hex-2-enoyl-ACPNAD+ oxidoreductase (A-specific) (EAR5M6x), EC 1.3.1.9
   5-methyl-trans-hex-2-enoyl-ACP + H+ + NADH => 5-methyl-hexanoyl-ACP + NAD+  (cytosol)
   Genes: A1SG_RS09345

49. 5-methyl-hexanoyl-ACPmalonyl-[acyl-carrier-protein] C-acyltransferase (decarboxylating) (3OAS5M6), EC 2.3.1.41
   5-methyl-hexanoyl-ACP + H+ + Malonyl-[acyl-carrier protein] => 7-methyl-3-oxo-octanoyl-ACP + acyl carrier protein + CO2  (cytosol)
   Genes: A1SG_RS10235 and A1SG_RS10215

50. 7-methyl-3-oxo-octanoyl-ACPNADP+ oxidoreductase (3OAR7M8), EC 1.1.1.100
   7-methyl-3-oxo-octanoyl-ACP + H+ + NADPH <=> 7-methyl-3-hydroxy-octanoyl-ACP + NADP+  (cytosol)
   Genes: A1SG_RS10225 or A1SG_RS15720

51. 7-methyl-3-hydroxy-octanoyl-ACP hydro-lyase (3HAD7M8), EC 4.2.1.59
   7-methyl-3-hydroxy-octanoyl-ACP => 7-methyl-trans-oct-2-enoyl-ACP + H2O  (cytosol)

52. 7-methyl-trans-oct-2-enoyl-ACPNAD+ oxidoreductase (A-specific) (EAR7M8x), EC 1.3.1.9
   7-methyl-trans-oct-2-enoyl-ACP + H+ + NADH => 7-methyl-octanoyl-ACP + NAD+  (cytosol)
   Genes: A1SG_RS09345

53. 7-methyl-octanoyl-ACPmalonyl-[acyl-carrier-protein] C-acyltransferase (decarboxylating) (3OAS7M8), EC 2.3.1.41
   7-methyl-octanoyl-ACP + H+ + Malonyl-[acyl-carrier protein] => 9-methyl-3-oxo-decanoyl-ACP + acyl carrier protein + CO2  (cytosol)
   Genes: A1SG_RS10215 and A1SG_RS10235

54. 9-methyl-3-oxo-decanoyl-ACPNADP+ oxidoreductase (3OAR9M10), EC 1.1.1.100
   9-methyl-3-oxo-decanoyl-ACP + H+ + NADPH <=> 9-methyl-3-hydroxy-decanoyl-ACP + NADP+  (cytosol)
   Genes: A1SG_RS10225 or A1SG_RS15720

55. 9-methyl-3-hydroxy-decanoyl-ACP hydro-lyase (3HAD9M10), EC 4.2.1.59
   9-methyl-3-hydroxy-decanoyl-ACP => 9-methyl-trans-dec-2-enoyl-ACP + H2O  (cytosol)

56. 9-methyl-trans-dec-2-enoyl-ACPNAD+ oxidoreductase (A-specific) (EAR9M10x), EC 1.3.1.9
   9-methyl-trans-dec-2-enoyl-ACP + H+ + NADH => 9-methyl-decanoyl-ACP + NAD+  (cytosol)
   Genes: A1SG_RS09345

57. 9-methyl-decanoyl-ACPmalonyl-[acyl-carrier-protein] C-acyltransferase (decarboxylating) (3OAS9M10), EC 2.3.1.41
   9-methyl-decanoyl-ACP + H+ + Malonyl-[acyl-carrier protein] => 11-methyl-3-oxo-dodecanoyl-ACP + acyl carrier protein + CO2  (cytosol)
   Genes: A1SG_RS10235 and A1SG_RS10215

58. 11-methyl-3-oxo-dodecanoyl-ACPNADP+ oxidoreductase (3OAR11M12), EC 1.1.1.100
   11-methyl-3-oxo-dodecanoyl-ACP + H+ + NADPH <=> 11-methyl-3-hydroxy-dodecanoyl-ACP + NADP+  (cytosol)
   Genes: A1SG_RS15720 or A1SG_RS10225

59. 11-methyl-3-hydroxy-dodecanoyl-ACP hydro-lyase (3HAD11M12), EC 4.2.1.59
   11-methyl-3-hydroxy-dodecanoyl-ACP => 11-methyl-trans-dodec-2-enoyl-ACP + H2O  (cytosol)

60. 11-methyl-trans-dodec-2-enoyl-ACPNAD+ oxidoreductase (A-specific) (EAR11M12x), EC 1.3.1.9
   11-methyl-trans-dodec-2-enoyl-ACP + H+ + NADH => 11-methyl-dodecanoyl-ACP + NAD+  (cytosol)
   Genes: A1SG_RS09345

61. 4-methyl-3-oxo-hexanoyl-ACPmalonyl-[acyl-carrier-protein] C-acyltransferase (decarboxylating) (3OAS4M3O6), EC 2.3.1.41
   2-methylbutanoyl-ACP,2-methylbutyryl-ACP + H+ + Malonyl-[acyl-carrier protein] => 4-methyl-3-oxo-hexanoyl-ACP + acyl carrier protein + CO2  (cytosol)
   Genes: A1SG_RS10235 and A1SG_RS10215

62. 4-methyl-3-oxo-hexanoyl-ACPNADP+ oxidoreductase (3OAR4M6), EC 1.1.1.100
   4-methyl-3-oxo-hexanoyl-ACP + H+ + NADPH <=> 4-methyl-3-hydroxy-hexanoyl-ACP + NADP+  (cytosol)
   Genes: A1SG_RS10225 or A1SG_RS15720

63. 4-methyl-3-hydroxy-hexanoyl-ACP hydro-lyase (3HAD4M6), EC 4.2.1.59
   4-methyl-3-hydroxy-hexanoyl-ACP => 4-methyl-trans-hex-2-enoyl-ACP + H2O  (cytosol)

64. 4-methyl-trans-hex-2-enoyl-ACPNAD+ oxidoreductase (A-specific) (EAR4M6x), EC 1.3.1.9
   4-methyl-trans-hex-2-enoyl-ACP + H+ + NADH => 4-methyl-hexanoyl-ACP + NAD+  (cytosol)
   Genes: A1SG_RS09345

65. 4-methyl-hexanoyl-ACPmalonyl-[acyl-carrier-protein] C-acyltransferase (decarboxylating) (3OAS4M6), EC 2.3.1.41
   4-methyl-hexanoyl-ACP + H+ + Malonyl-[acyl-carrier protein] => 6-methyl-3-oxo-octanoyl-ACP + acyl carrier protein + CO2  (cytosol)
   Genes: A1SG_RS10235 and A1SG_RS10215

66. 6-methyl-3-oxo-octanoyl-ACPNADP+ oxidoreductase (3OAR6M8), EC 1.1.1.100
   6-methyl-3-oxo-octanoyl-ACP + H+ + NADPH <=> 6-methyl-3-hydroxy-octanoyl-ACP + NADP+  (cytosol)
   Genes: A1SG_RS10225 or A1SG_RS15720

67. 6-methyl-3-hydroxy-octanoyl-ACP hydro-lyase (3HAD6M8), EC 4.2.1.59
   6-methyl-3-hydroxy-octanoyl-ACP => 6-methyl-trans-oct-2-enoyl-ACP + H2O  (cytosol)

68. 6-methyl-trans-oct-2-enoyl-ACPNAD+ oxidoreductase (A-specific) (EAR6M8x), EC 1.3.1.9
   6-methyl-trans-oct-2-enoyl-ACP + H+ + NADH => 6-methyl-octanoyl-ACP + NAD+  (cytosol)
   Genes: A1SG_RS09345

69. 6-methyl-octanoyl-ACPmalonyl-[acyl-carrier-protein] C-acyltransferase (decarboxylating) (3OAS6M8), EC 2.3.1.41
   6-methyl-octanoyl-ACP + H+ + Malonyl-[acyl-carrier protein] => 8-methyl-3-oxo-decanoyl-ACP + acyl carrier protein + CO2  (cytosol)
   Genes: A1SG_RS10235 and A1SG_RS10215

70. 8-methyl-3-oxo-decanoyl-ACPNADP+ oxidoreductase (3OAR8M10), EC 1.1.1.100
   8-methyl-3-oxo-decanoyl-ACP + H+ + NADPH <=> 8-methyl-3-hydroxy-decanoyl-ACP + NADP+  (cytosol)
   Genes: A1SG_RS15720 or A1SG_RS10225

71. 8-methyl-3-hydroxy-decanoyl-ACP hydro-lyase (3HAD8M10), EC 4.2.1.59
   8-methyl-3-hydroxy-decanoyl-ACP => 8-methyl-trans-dec-2-enoyl-ACP + H2O  (cytosol)

72. 8-methyl-trans-dec-2-enoyl-ACPNAD+ oxidoreductase (A-specific) (EAR8M10x), EC 1.3.1.9
   8-methyl-trans-dec-2-enoyl-ACP + H+ + NADH => 8-methyl-decanoyl-ACP + NAD+  (cytosol)
   Genes: A1SG_RS09345

73. 8-methyl-decanoyl-ACPmalonyl-[acyl-carrier-protein] C-acyltransferase (decarboxylating) (3OAS8M10), EC 2.3.1.41
   8-methyl-decanoyl-ACP + H+ + Malonyl-[acyl-carrier protein] => 10-methyl-3-oxo-dodecanoyl-ACP + acyl carrier protein + CO2  (cytosol)
   Genes: A1SG_RS10235 and A1SG_RS10215

74. 10-methyl-3-oxo-dodecanoyl-ACPNADP+ oxidoreductase (3OAR10M12), EC 1.1.1.100
   10-methyl-3-oxo-dodecanoyl-ACP + H+ + NADPH <=> 10-methyl-3-hydroxy-dodecanoyl-ACP + NADP+  (cytosol)
   Genes: A1SG_RS15720 or A1SG_RS10225

75. 10-methyl-3-hydroxy-dodecanoyl-ACP hydro-lyase (3HAD10M12), EC 4.2.1.59
   10-methyl-3-hydroxy-dodecanoyl-ACP => 10-methyl-trans-dodec-2-enoyl-ACP + H2O  (cytosol)

76. 10-methyl-trans-dodec-2-enoyl-ACPNAD+ oxidoreductase (A-specific) (EAR10M12x), EC 1.3.1.9
   10-methyl-trans-dodec-2-enoyl-ACP + H+ + NADH => 10-methyl-dodecanoyl-ACP + NAD+  (cytosol)
   Genes: A1SG_RS09345

77. 4-methyl-pentanoyl-ACPmalonyl-[acyl-carrier-protein] C-acyltransferase (decarboxylating) (3OAS4M5), EC 2.3.1.41
   4-methyl-pentanoyl-ACP + H+ + Malonyl-[acyl-carrier protein] => 6-methyl-3-oxo-heptanoyl-ACP + acyl carrier protein + CO2  (cytosol)
   Genes: A1SG_RS10235 and A1SG_RS10215

78. 6-methyl-3-oxo-heptanoyl-ACPNADP+ oxidoreductase (3OAR6M7), EC 1.1.1.100
   6-methyl-3-oxo-heptanoyl-ACP + H+ + NADPH <=> 6-methyl-3-hydroxy-heptanoyl-ACP + NADP+  (cytosol)
   Genes: A1SG_RS15720 or A1SG_RS10225

79. 3-oxoacyl-[acyl-carrier-protein] synthase (n-C6:0) (3OAS60), EC 2.3.1.41
   Butyryl-ACP (n-C4:0ACP) + H+ + Malonyl-[acyl-carrier protein] => 3-Oxohexanoyl-[acyl-carrier protein] + acyl carrier protein + CO2  (cytosol)
   Genes: (A1SG_RS10235 and A1SG_RS10215) or A1SG_RS04615

80. 3-oxoacyl-[acyl-carrier-protein] reductase (n-C6:0) (3OAR60), EC 1.1.1.100
   3-Oxohexanoyl-[acyl-carrier protein] + H+ + NADPH <=> (R)-3-Hydroxyhexanoyl-[acyl-carrier protein] + NADP+  (cytosol)
   Genes: A1SG_RS15720 or A1SG_RS10225

81. 3-hydroxyacyl-[acyl-carrier-protein] dehydratase (n-C6:0) (3HAD60), EC 4.2.1.59
   (R)-3-Hydroxyhexanoyl-[acyl-carrier protein] => H2O + trans-Hex-2-enoyl-[acyl-carrier protein]  (cytosol)

82. enoyl-[acyl-carrier-protein] reductase (NADH) (n-C6:0) (EAR60x), EC 1.3.1.9
   H+ + NADH + trans-Hex-2-enoyl-[acyl-carrier protein] => Hexanoyl-ACP (n-C6:0ACP) + NAD+  (cytosol)
   Genes: A1SG_RS09345

83. 3-oxoacyl-[acyl-carrier-protein] synthase (n-C8:0) (3OAS80), EC 2.3.1.41
   H+ + Hexanoyl-ACP (n-C6:0ACP) + Malonyl-[acyl-carrier protein] => 3-Oxooctanoyl-[acyl-carrier protein] + acyl carrier protein + CO2  (cytosol)
   Genes: (A1SG_RS10215 and A1SG_RS10235) or A1SG_RS04615

84. 3-oxoacyl-[acyl-carrier-protein] reductase (n-C8:0) (3OAR80), EC 1.1.1.100
   3-Oxooctanoyl-[acyl-carrier protein] + H+ + NADPH <=> (R)-3-Hydroxyoctanoyl-[acyl-carrier protein] + NADP+  (cytosol)
   Genes: A1SG_RS10225 or A1SG_RS15720

85. 3-hydroxyacyl-[acyl-carrier-protein] dehydratase (n-C8:0) (3HAD80), EC 4.2.1.59
   (R)-3-Hydroxyoctanoyl-[acyl-carrier protein] => H2O + trans-Oct-2-enoyl-[acyl-carrier protein]  (cytosol)

86. enoyl-[acyl-carrier-protein] reductase (NADH) (n-C8:0) (EAR80x), EC 1.3.1.9
   H+ + NADH + trans-Oct-2-enoyl-[acyl-carrier protein] => NAD+ + Octanoyl-ACP (n-C8:0ACP)  (cytosol)
   Genes: A1SG_RS09345

87. 6-methyl-heptanoyl-ACPmalonyl-[acyl-carrier-protein] C-acyltransferase (decarboxylating) (3OAS6M7), EC 2.3.1.41
   6-methyl-heptanoyl-ACP + H+ + Malonyl-[acyl-carrier protein] => 8-methyl-3-oxo-nonanoyl-ACP + acyl carrier protein + CO2  (cytosol)
   Genes: A1SG_RS10235 and A1SG_RS10215

88. 8-methyl-3-oxo-nonanoyl-ACPNADP+ oxidoreductase (3OAR8M9), EC 1.1.1.100
   8-methyl-3-oxo-nonanoyl-ACP + H+ + NADPH <=> 8-methyl-3-hydroxy-nonanoyl-ACP + NADP+  (cytosol)
   Genes: A1SG_RS10225 or A1SG_RS15720

89. 8-methyl-nonanoyl-ACPmalonyl-[acyl-carrier-protein] C-acyltransferase (decarboxylating) (3OAS8M9), EC 2.3.1.41
   8-methyl-nonanoyl-ACP + H+ + Malonyl-[acyl-carrier protein] => 10-methyl-3-oxo-undecanoyl-ACP + acyl carrier protein + CO2  (cytosol)
   Genes: A1SG_RS10235 and A1SG_RS10215

90. 10-methyl-3-oxo-undecanoyl-ACPNADP+ oxidoreductase (3OAR10M11), EC 1.1.1.100
   10-methyl-3-oxo-undecanoyl-ACP + H+ + NADPH <=> 10-methyl-3-hydroxy-undecanoyl-ACP + NADP+  (cytosol)
   Genes: A1SG_RS15720 or A1SG_RS10225

91. beta-ketoacyl-ACP synthase (KAS14), EC 2.3.1.41
   Acetyl-ACP + H+ + Malonyl-[acyl-carrier protein] => acyl carrier protein + Acetoacetyl-ACP + CO2  (cytosol)
   Genes: (A1SG_RS10215 and A1SG_RS10235) or A1SG_RS04615

92. 3-oxoacyl-[acyl-carrier-protein] reductase (n-C4:0) (3OAR40), EC 1.1.1.100
   Acetoacetyl-ACP + H+ + NADPH <=> (3R)-3-Hydroxyacyl-[acyl-carrier protein] + NADP+  (cytosol)
   Genes: A1SG_RS15720 or A1SG_RS10225

93. 3-hydroxyacyl-[acyl-carrier-protein] dehydratase (n-C4:0) (3HAD40), EC 4.2.1.59
   (3R)-3-Hydroxyacyl-[acyl-carrier protein] => But-2-enoyl-[acyl-carrier protein] + H2O  (cytosol)

94. enoyl-[acyl-carrier-protein] reductase (NADH) (n-C4:0) (EAR40x), EC 1.3.1.9
   But-2-enoyl-[acyl-carrier protein] + H+ + NADH => Butyryl-ACP (n-C4:0ACP) + NAD+  (cytosol)
   Genes: A1SG_RS09345

95. 12-methyl-trans-tridec-2-enoyl-ACPNAD+ oxidoreductase (A-specific) (EAR12M13x), EC 1.3.1.9
   12-methyl-trans-tridec-2-enoyl-ACP + H+ + NADH => 12-methyl-tridecanoyl-ACP + NAD+  (cytosol)
   Genes: A1SG_RS09345

96. 14-methyl-trans-pentadec-2-enoyl-ACPNAD+ oxidoreductase (A-specific) (EAR14M15x), EC 1.3.1.9
   14-methyl-trans-pentadec-2-enoyl-ACP + H+ + NADH => 14-methyl-pentadecanoyl-ACP + NAD+  (cytosol)
   Genes: A1SG_RS09345

97. 4-methyl-trans-pent-2-enoyl-ACPNAD+ oxidoreductase (A-specific) (EAR4M5x), EC 1.3.1.9
   4-methyl-trans-pent-2-enoyl-ACP + H+ + NADH => 4-methyl-pentanoyl-ACP + NAD+  (cytosol)
   Genes: A1SG_RS09345

98. 6-methyl-trans-hept-2-enoyl-ACPNAD+ oxidoreductase (A-specific) (EAR6M7x), EC 1.3.1.9
   6-methyl-trans-hept-2-enoyl-ACP + H+ + NADH => 6-methyl-heptanoyl-ACP + NAD+  (cytosol)
   Genes: A1SG_RS09345

99. 8-methyl-trans-non-2-enoyl-ACPNAD+ oxidoreductase (A-specific) (EAR8M9x), EC 1.3.1.9
   8-methyl-trans-non-2-enoyl-ACP + H+ + NADH => 8-methyl-nonanoyl-ACP + NAD+  (cytosol)
   Genes: A1SG_RS09345

100. 3-hydroxyacyl-CoA dehydratase (3-hydroxyisobutyryl-CoA) (ECOAH12), EC 4.2.1.17
   2-Methylprop-2-enoyl-CoA + H2O => (S)-3-Hydroxyisobutyryl-CoA  (cytosol)
   Genes: A1SG_RS18320 or A1SG_RS04530

101. 2-Methylprop-2-enoyl-CoA (2-Methylbut-2-enoyl-CoA) (ECOAH9), EC 4.2.1.17
   2-methylcrotonoyl-CoA(4-) + H2O <=> (2S,3S)-3-hydroxy-2-methylbutanoyl-CoA(4-)  (cytosol)
   Genes: A1SG_RS18320 or A1SG_RS04530

102. 3-hydroxyacyl-CoA dehydrogenase (2-Methylacetoacetyl-CoA) (HACD9), EC 1.1.1.35
   (2S,3S)-3-hydroxy-2-methylbutanoyl-CoA(4-) + NAD+ <=> 2-methylacetoacetyl-CoA(4-) + H+ + NADH  (cytosol)
   Genes: ((A1SG_RS04530 or A1SG_RS18320) and unknown gene) or (A1SG_RS18320 or A1SG_RS04530)

103. Fatty-Acid- Coenzyme A Ligase (Tetradecanoate) (FACOAL140i), EC 6.2.1.3
   ATP + CoA + tetradecanoate (n-C14:0) => AMP + Diphosphate + Tetradecanoyl-CoA (n-C14:0CoA)  (cytosol)
   Genes: A1SG_RS07175 or WP_001295492.1

104. C160 Fatty Acid Activation (FACOAL160i), EC 6.2.1.3
   ATP + CoA + Hexadecanoate (n-C16:0) => AMP + Palmitoyl-CoA (n-C16:0CoA) + Diphosphate  (cytosol)
   Genes: A1SG_RS07175 or WP_001295492.1

105. Fatty-Acid- Coenzyme A Ligase (Hexadecenoate) (FACOAL161)
   ATP + CoA + Hexadecenoate (n-C16:1) <=> AMP + Hexadecenoyl-CoA (n-C16:1CoA) + Diphosphate  (cytosol)
   Genes: A1SG_RS07175 or WP_001295492.1

106. C180 Fatty Acid Activation (FACOAL180i), EC 6.2.1.3
   ATP + CoA + octadecanoate (n-C18:0) => AMP + Diphosphate + Stearoyl-CoA (n-C18:0CoA)  (cytosol)
   Genes: WP_001295492.1 or A1SG_RS07175

107. C181 Fatty Acid Activation (FACOAL181i), EC 6.2.1.3
   ATP + CoA + octadecenoate (n-C18:1) => AMP + Octadecenoyl-CoA (n-C18:1CoA) + Diphosphate  (cytosol)
   Genes: WP_001295492.1 or A1SG_RS07175

108. fatty-acid--CoA ligase (ANTEISO15) (FACOALAI15), EC 6.2.1.3
   ATP + CoA + Fatty acid (Anteiso-C15:0) <=> fa4coa,Anteiso-C15:0 CoA Anteisopentadecanoyl-CoA + AMP + Diphosphate  (cytosol)
   Genes: WP_001295492.1 or A1SG_RS07175

109. fatty-acid--CoA ligase (ANTEISO17) (FACOALAI17), EC 6.2.1.3
   ATP + CoA + Fatty acid (Anteiso-C17:0) <=> fa12coa,Anteiso-C17:0 CoA Anteisoheptadecanoyl-CoA + AMP + Diphosphate  (cytosol)
   Genes: WP_001295492.1 or A1SG_RS07175

110. fatty-acid--CoA ligase (ISO14) (FACOALI14), EC 6.2.1.3
   ATP + CoA + Fatty acid (Iso-C14:0) <=> AMP + fa1coa,Iso-C14:0 CoA Isotetradecanoyl-CoA + Diphosphate  (cytosol)
   Genes: WP_001295492.1 or A1SG_RS07175

111. fatty-acid--CoA ligase (ISO15) (FACOALI15), EC 6.2.1.3
   ATP + CoA + Fatty acid (Iso-C15:0) <=> AMP + fa3coa,Iso-C15:0 CoA Isopentadecanoyl-CoA + Diphosphate  (cytosol)
   Genes: WP_001295492.1 or A1SG_RS07175

112. fatty-acid--CoA ligase (ISO16) (FACOALI16), EC 6.2.1.3
   ATP + CoA + Fatty acid (iso-C16:0) <=> AMP + fa6coa,Iso-C16:0 CoA Isohexadecanoyl-CoA + Diphosphate  (cytosol)
   Genes: A1SG_RS07175 or WP_001295492.1

113. fatty-acid--CoA ligase (ISO17) (FACOALI17), EC 6.2.1.3
   ATP + CoA + Fatty acid (Iso-C17:0) <=> AMP + fa11coa, Iso-C17:0 CoA Isoheptadecanoyl-CoA + Diphosphate  (cytosol)
   Genes: A1SG_RS07175 or WP_001295492.1

114. 3-hydroxyacyl-CoA dehydrogenase (acetoacetyl-CoA) (HACD1), EC 1.1.1.35
   Acetoacetyl-CoA + H+ + NADH <=> (S)-3-hydroxybutanoyl-CoA(4-) + NAD+  (cytosol)
   Genes: (unknown gene and (A1SG_RS04530 or A1SG_RS18320)) or (A1SG_RS18320 or A1SG_RS04530)

115. 3-hydroxyacyl-CoA dehydratase (3-hydroxybutanoyl-CoA) (ECOAH1), EC 4.2.1.17
   (S)-3-hydroxybutanoyl-CoA(4-) <=> crotonoyl-CoA(4-) + H2O  (cytosol)
   Genes: A1SG_RS18320 or A1SG_RS04530

116. 3-hydroxyacyl-CoA dehydrogenase (3-oxohexanoyl-CoA) (HACD2), EC 1.1.1.35
   3-Oxohexanoyl-CoA + H+ + NADH <=> (S)-3-Hydroxyhexanoyl-CoA + NAD+  (cytosol)
   Genes: (unknown gene and (A1SG_RS04530 or A1SG_RS18320)) or (A1SG_RS18320 or A1SG_RS04530)

117. 3-hydroxyacyl-CoA dehydrogenase (3-oxooctanoyl-CoA) (HACD3), EC 1.1.1.35
   3-Oxooctanoyl-CoA + H+ + NADH <=> (S)-3-Hydroxyoctanoyl-CoA + NAD+  (cytosol)
   Genes: ((A1SG_RS04530 or A1SG_RS18320) and unknown gene) or (A1SG_RS04530 or A1SG_RS18320)

118. 3-hydroxyacyl-CoA dehydratase (3-hydroxyoctanoyl-CoA) (ECOAH3), EC 4.2.1.17
   (S)-3-Hydroxyoctanoyl-CoA <=> H2O + trans-Oct-2-enoyl-CoA  (cytosol)
   Genes: A1SG_RS18320 or A1SG_RS04530

119. 3-hydroxyacyl-CoA dehydrogenase (3-oxodecanoyl-CoA) (HACD4), EC 1.1.1.35
   3-Oxodecanoyl-CoA + H+ + NADH <=> (S)-3-Hydroxydecanoyl-CoA + NAD+  (cytosol)
   Genes: ((A1SG_RS18320 or A1SG_RS04530) and unknown gene) or (A1SG_RS18320 or A1SG_RS04530)

120. 3-hydroxyacyl-CoA dehydratase (3-hydroxydecanoyl-CoA) (ECOAH4), EC 4.2.1.17
   (S)-3-Hydroxydecanoyl-CoA <=> trans-Dec-2-enoyl-CoA + H2O  (cytosol)
   Genes: A1SG_RS04530 or A1SG_RS18320

121. 3-hydroxyacyl-CoA dehydrogenase (3-oxododecanoyl-CoA) (HACD5), EC 1.1.1.35
   3-Oxododecanoyl-CoA + H+ + NADH <=> (S)-3-Hydroxydodecanoyl-CoA + NAD+  (cytosol)
   Genes: (unknown gene and (A1SG_RS04530 or A1SG_RS18320)) or (A1SG_RS04530 or A1SG_RS18320)

122. 3-hydroxyacyl-CoA dehydratase (3-hydroxydodecanoyl-CoA) (ECOAH5), EC 4.2.1.17
   (S)-3-Hydroxydodecanoyl-CoA <=> trans-Dodec-2-enoyl-CoA + H2O  (cytosol)
   Genes: A1SG_RS18320 or A1SG_RS04530

123. 3-hydroxyacyl-CoA dehydrogenase (3-oxotetradecanoyl-CoA) (HACD6), EC 1.1.1.35
   3-Oxotetradecanoyl-CoA + H+ + NADH <=> (S)-3-Hydroxytetradecanoyl-CoA + NAD+  (cytosol)
   Genes: ((A1SG_RS18320 or A1SG_RS04530) and unknown gene) or (A1SG_RS18320 or A1SG_RS04530)

124. 3-hydroxyacyl-CoA dehydratase (3-hydroxytetradecanoyl-CoA) (ECOAH6), EC 4.2.1.17
   (S)-3-Hydroxytetradecanoyl-CoA <=> H2O + trans-Tetradec-2-enoyl-CoA  (cytosol)
   Genes: A1SG_RS04530 or A1SG_RS18320

125. 3-hydroxyacyl-CoA dehydrogenase (3-oxohexadecanoyl-CoA) (HACD7), EC 1.1.1.35
   3-oxopalmitoyl-CoA(4-) + H+ + NADH <=> (S)-3-Hydroxyhexadecanoyl-CoA + NAD+  (cytosol)
   Genes: (unknown gene and (A1SG_RS04530 or A1SG_RS18320)) or (A1SG_RS04530 or A1SG_RS18320)

126. 3-hydroxyacyl-CoA dehydratase (3-hydroxyhexadecanoyl-CoA) (ECOAH7), EC 4.2.1.17
   (S)-3-Hydroxyhexadecanoyl-CoA <=> H2O + trans-Hexadec-2-enoyl-CoA  (cytosol)
   Genes: A1SG_RS18320 or A1SG_RS04530

127. 3-hydroxyadipyl-CoA dehydrogenase (NADH) (HADPCOADH3), EC 1.1.1.35
   (3S)-3-Hydroxyadipyl-CoA + NAD+ => H+ + NADH + 3-Oxoadipyl-CoA  (cytosol)
   Genes: (unknown gene and (A1SG_RS04530 or A1SG_RS18320)) or (A1SG_RS04530 or A1SG_RS18320)

128. Palmitoyl Coenzyme A Hydrolase (RE0578C)
   docosanoylcoa + H2O <=> CoA + Behenic acid + H+  (cytosol)
   Genes: A1SG_RS05450 or A1SG_RS13805 or WP_000425460.1 or WP_000419039.1

129. Palmitoyl Coenzyme A Hydrolase (RE0579C), EC 3.1.2.2
   H2O + tetracosanoyl-CoA (n-C24:0CoA) <=> CoA + H+ + lignocerate  (cytosol)
   Genes: WP_000425460.1 or WP_000419039.1 or A1SG_RS05450 or A1SG_RS13805

130. RE3237 (RE3237C)
   H2O + nervonyl coenzyme A <=> CoA + H+ + nervonate  (cytosol)
   Genes: WP_000419039.1 or WP_000425460.1 or A1SG_RS05450 or A1SG_RS13805

131. RE3238 (RE3238C)
   11-cis-eicosenoyl-CoA + H2O <=> Eicosenoic acid + CoA + H+  (cytosol)
   Genes: A1SG_RS13805 or A1SG_RS05450 or WP_000419039.1 or WP_000425460.1

132. RE3239 (RE3239C)
   cis-13-docosenoyl-CoA + H2O <=> CoA + docosenoic acid (C22:1) + H+  (cytosol)
   Genes: WP_000425460.1 or WP_000419039.1 or A1SG_RS13805 or A1SG_RS05450

Genes: A1SG_RS15720, A1SG_RS10225, A1SG_RS10215, A1SG_RS10235, A1SG_RS04615, A1SG_RS09345, A1SG_RS18320, A1SG_RS04530, A1SG_RS07175, WP_001295492.1, A1SG_RS05450, A1SG_RS13805, WP_000425460.1, WP_000419039.1